One subsystem of blankName (QuantitativeBiology/ai-hackathon-humangem), a genome-scale metabolic model of Homo sapiens: 57 reactions and 14 genes.

1. MAR03107, EC 1.3.8.7, 1.3.8.8, 1.3.8.9, 1.3.99.-
   docosanoyl-CoA + FAD => (2E)-docosenoyl-CoA + FADH2  (mitochondria)
   Genes: ACADVL or ACADL or ACADM or ACAD9

2. MAR03108, EC 4.2.1.17
   (2E)-docosenoyl-CoA + H2O => 3-hydroxydocosanoyl-CoA  (mitochondria)
   Genes: HADHA

3. MAR03109, EC 1.1.1.35, 1.1.1.211
   3-hydroxydocosanoyl-CoA + NAD+ => 3-oxodocosanoyl-CoA + H+ + NADH  (mitochondria)
   Genes: HSD17B10 and HADHA and HADH

4. MAR03110, EC 2.3.1.16, 1.1.1.211
   3-oxodocosanoyl-CoA + CoA => acetyl-CoA + eicosanoyl-CoA  (mitochondria)
   Genes: HADHA and HADHB and ACAA2

5. MAR03111, EC 1.3.8.7, 1.3.8.8, 1.3.8.9, 1.3.99.-
   eicosanoyl-CoA + FAD => (2E)-eicosenoyl-CoA + FADH2  (mitochondria)
   Genes: ACADVL or ACADL or ACADM or ACAD9

6. MAR03112, EC 4.2.1.17
   (2E)-eicosenoyl-CoA + H2O => 3-hydroxyeicosanoyl-CoA  (mitochondria)
   Genes: HADHA

7. MAR03113, EC 1.1.1.35, 1.1.1.211
   3-hydroxyeicosanoyl-CoA + NAD+ => 3-oxoeicosanoyl-CoA + H+ + NADH  (mitochondria)
   Genes: HSD17B10 and HADHA and HADH

8. MAR03114, EC 2.3.1.16, 1.1.1.211
   3-oxoeicosanoyl-CoA + CoA => acetyl-CoA + stearoyl-CoA  (mitochondria)
   Genes: HADHA and HADHB and ACAA2

9. MAR03115, EC 1.3.8.7, 1.3.8.8, 1.3.8.9, 1.3.99.-
   FAD + stearoyl-CoA => (2E)-octadecenoyl-CoA + FADH2  (mitochondria)
   Genes: ACADVL or ACADL or ACADM or ACAD9

10. MAR03116, EC 4.2.1.17
   (2E)-octadecenoyl-CoA + H2O => 3-hydroxyoctadecanoyl-CoA  (mitochondria)
   Genes: HADHA

11. MAR03117, EC 1.1.1.35, 1.1.1.211
   3-hydroxyoctadecanoyl-CoA + NAD+ => 3-oxooctadecanoyl-CoA + H+ + NADH  (mitochondria)
   Genes: HSD17B10 and HADHA and HADH

12. MAR03118, EC 2.3.1.16, 1.1.1.211
   3-oxooctadecanoyl-CoA + CoA => acetyl-CoA + palmitoyl-CoA  (mitochondria)
   Genes: HADHA and HADHB and ACAA2

13. palmitoyl-CoA:electron-transfer flavoprotein 2,3-oxidoreductase, EC 1.3.8.7, 1.3.8.8, 1.3.8.9, 1.3.99.-, 1.3.99.3
   FAD + palmitoyl-CoA => (2E)-hexadecenoyl-CoA + FADH2  (mitochondria)
   Genes: ACADVL or ACADL or ACADM or ACAD9
   Evidence: PMID 13295225, 1540149, 17603022, 1774065, 3597357, 6240978, 7876265

14. (S)-3-Hydroxyhexadecanoyl-CoA hydro-lyase, EC 4.2.1.17
   (2E)-hexadecenoyl-CoA + H2O => (S)-3-hydroxyhexadecanoyl-CoA  (mitochondria)
   Genes: HADHA
   Evidence: PMID 8012501, 8188243, 1550553

15. (S)-3-Hydroxyhexadecanoyl-CoA:NAD+ oxidoreductase, EC 1.1.1.35, 1.1.1.211
   (S)-3-hydroxyhexadecanoyl-CoA + NAD+ => 3-oxopalmitoyl-CoA + H+ + NADH  (mitochondria)
   Genes: HSD17B10 and HADHA and HADH
   Evidence: PMID 10231530, 10329704, 1550553, 1651711, 7150615, 8188243, 8687463, 9553139

16. myristoyl-CoA:acetylCoA C-myristoyltransferase, EC 2.3.1.16, 1.1.1.211
   3-oxopalmitoyl-CoA + CoA => acetyl-CoA + myristoyl-CoA  (mitochondria)
   Genes: HADHA and HADHB and ACAA2
   Evidence: PMID 10706581, 1121274, 1679347, 3194209, 6378901, 8241273

17. tetradecanoyl-CoA:electron-transfer flavoprotein 2,3-oxidoreductase, EC 1.3.8.7, 1.3.8.8, 1.3.8.9, 1.3.99.-, 1.3.3.6
   FAD + myristoyl-CoA => (2E)-tetradecenoyl-CoA + FADH2  (mitochondria)
   Genes: ACADVL or ACOX3 or ACADL or ACADM or ACOX1 or ACAD9
   Evidence: PMID 13295225, 1540149, 17603022, 1774065, 3597357, 6240978, 7876265

18. (S)-3-Hydroxytetradecanoyl-CoA hydro-lyase, EC 4.2.1.17
   (2E)-tetradecenoyl-CoA + H2O => (S)-3-hydroxytetradecanoyl-CoA  (mitochondria)
   Genes: HADHA
   Evidence: PMID 8012501, 8188243, 1550553

19. (S)-3-Hydroxytetradecanoyl-CoA:NAD+ oxidoreductase, EC 1.1.1.35, 1.1.1.211
   (S)-3-hydroxytetradecanoyl-CoA + NAD+ => 3-oxotetradecanoyl-CoA + H+ + NADH  (mitochondria)
   Genes: HSD17B10 and HADHA and HADH
   Evidence: PMID 10231530, 10329704, 1550553, 1651711, 7150615, 8188243, 8687463, 9553139, 1550553

20. Lauroyl-CoA:acetyl-CoA C-acyltransferase, EC 2.3.1.16, 1.1.1.211
   3-oxotetradecanoyl-CoA + CoA => acetyl-CoA + lauroyl-CoA  (mitochondria)
   Genes: HADHA and HADHB and ACAA2
   Evidence: PMID 1121274, 1679347, 3194209, 6378901, 8241273, 1550553

21. lauroyl-CoA:electron-transfer flavoprotein 2,3-oxidoreductase, EC 1.3.8.7, 1.3.8.8, 1.3.8.9, 1.3.99.-, 1.3.3.6
   FAD + lauroyl-CoA => (2E)-dodecenoyl-CoA + FADH2  (mitochondria)
   Genes: ACADVL or ACADL or ACADM or ACAD9
   Evidence: PMID 13295225, 1540149, 17603022, 1774065, 3597357, 6240978, 7876265

22. (S)-3-Hydroxydodecanoyl-CoA hydro-lyase, EC 1.3.3.6, 4.2.1.17
   (2E)-dodecenoyl-CoA + H2O => (S)-3-hydroxydodecanoyl-CoA  (mitochondria)
   Genes: HADHA or ECHS1
   Evidence: PMID 17603022, 1774065, 3597357, 6240978, 7876265, 8012501, 8188243, 13295248

23. (S)-3-hydroxydodecanoyl-CoA:NAD+ oxidoreductase, EC 1.1.1.35, 1.1.1.211
   (S)-3-hydroxydodecanoyl-CoA + NAD+ => 3-oxododecanoyl-CoA + H+ + NADH  (mitochondria)
   Genes: HSD17B10 and HADHA and HADH
   Evidence: PMID 10231530, 10329704, 1550553, 1651711, 7150615, 8188243, 8687463, 9553139, 8687463

24. Decanoyl-CoA:acetyl-CoA C-acyltransferase, EC 2.3.1.16, 1.1.1.211
   3-oxododecanoyl-CoA + CoA => acetyl-CoA + decanoyl-CoA  (mitochondria)
   Genes: HADHA and HADHB and ACAA2
   Evidence: PMID 1121274, 1679347, 3194209, 6378901, 8241273, 1550553

25. decanoyl-CoA:electron-transfer flavoprotein 2,3-oxidoreductase, EC 1.3.8.7, 1.3.99.-, 1.3.3.6
   decanoyl-CoA + FAD => (2E)-decenoyl-CoA + FADH2  (mitochondria)
   Genes: ACOX3 or ACOX1 or ACADM or ACAD9
   Evidence: PMID 13295225, 3597357, 17603022, 1774065, 6240978, 7876265

26. (S)-Hydroxydecanoyl-CoA hydro-lyase, EC 4.2.1.17
   (2E)-decenoyl-CoA + H2O => (S)-hydroxydecanoyl-CoA  (mitochondria)
   Genes: HADHA or ECHS1
   Evidence: PMID 8012501, 8188243, 13295248

27. (S)-hydroxydecanoyl-CoA:NAD+ oxidoreductase, EC 1.1.1.35, 1.1.1.211
   (S)-hydroxydecanoyl-CoA + NAD+ => 3-oxodecanoyl-CoA + H+ + NADH  (mitochondria)
   Genes: HSD17B10 and HADHA and HADH
   Evidence: PMID 10231530, 10329704, 1550553, 1651711, 7150615, 8188243, 8687463, 9553139, 8687463

28. Octanoyl-CoA:acetyl-CoA C-acyltransferase, EC 2.3.1.16, 1.1.1.211
   3-oxodecanoyl-CoA + CoA => acetyl-CoA + octanoyl-CoA  (mitochondria)
   Genes: HADHA and HADHB and ACAA2
   Evidence: PMID 1121274, 1679347, 3194209, 6378901, 8241273, 1550553

29. octanoyl-CoA:electron-transfer flavoprotein 2-oxidoreductase, EC 1.3.8.7, 1.3.99.-, 1.3.3.6
   FAD + octanoyl-CoA => (2E)-octenoyl-CoA + FADH2  (mitochondria)
   Genes: ACOX3 or ACOX1 or ACADM or ACAD9
   Evidence: PMID 17603022, 1774065, 13295225, 3597357, 6240978, 7876265

30. (S)-Hydroxyoctanoyl-CoA hydro-lyase, EC 4.2.1.17
   (2E)-octenoyl-CoA + H2O => (S)-hydroxyoctanoyl-CoA  (mitochondria)
   Genes: HADHA or ECHS1
   Evidence: PMID 8012501, 8188243, 13295248

31. (S)-hydroxyoctanoyl-CoA:NAD+ oxidoreductase, EC 1.1.1.35, 1.1.1.211
   (S)-hydroxyoctanoyl-CoA + NAD+ => 3-oxooctanoyl-CoA + H+ + NADH  (mitochondria)
   Genes: HSD17B10 and HADHA and HADH
   Evidence: PMID 10231530, 10329704, 1550553, 1651711, 7150615, 8188243, 8687463, 9553139, 8687463

32. Hexanoyl-CoA:acetyl-CoA C-acyltransferase, EC 2.3.1.16, 1.1.1.211
   3-oxooctanoyl-CoA + CoA => acetyl-CoA + hexanoyl-CoA  (mitochondria)
   Genes: HADHA and HADHB and ACAA2
   Evidence: PMID 1121274, 1679347, 3194209, 6378901, 8241273, 1550553

33. hexanoyl-CoA:electron-transfer flavoprotein 2,3-oxidoreductase, EC 1.3.8.5, 1.3.3.6
   FAD + hexanoyl-CoA => (2E)-hexenoyl-CoA + FADH2  (mitochondria)
   Genes: ACOX3 or ACOX1 or ACADSB
   Evidence: PMID 13295225, 3597357, 17603022, 1774065, 6240978, 7876265

34. (S)-Hydroxyhexanoyl-CoA hydro-lyase, EC 4.2.1.17
   (2E)-hexenoyl-CoA + H2O => (S)-hydroxyhexanoyl-CoA  (mitochondria)
   Genes: HADHA or ECHS1
   Evidence: PMID 8012501, 8188243, 13295248

35. (S)-hydroxyhexanoyl-CoA:NAD+ oxidoreductase, EC 1.1.1.35, 1.1.1.211
   (S)-hydroxyhexanoyl-CoA + NAD+ => 3-oxohexanoyl-CoA + H+ + NADH  (mitochondria)
   Genes: HSD17B10 and HADHA and HADH
   Evidence: PMID 10231530, 10329704, 1550553, 1651711, 7150615, 8188243, 8687463, 9553139, 8687463

36. butanoyl-CoA:acetyl-CoA C-butanoyltransferase, EC 2.3.1.16, 1.1.1.211
   3-oxohexanoyl-CoA + CoA => acetyl-CoA + butyryl-CoA  (mitochondria)
   Genes: HADHA and HADHB and ACAA2
   Evidence: PMID 10806397, 1121274, 1679347, 1735445, 1979337, 2048733, 3194209, 6378901, 8241273, 1550553

37. MAR03398, EC 4.2.1.17, 1.1.1.35, 1.1.1.211, 1.3.8.7, 1.3.8.8, 1.3.8.9, 2.3.1.16
   (9E)-tetradecenoyl-CoA + 6 CoA + 5 FAD + 6 H2O + 6 NAD+ => 7 acetyl-CoA + 5 FADH2 + 6 H+ + 6 NADH  (mitochondria)
   Genes: ACAA1 or HSD17B10 or ACADVL or HADHA or ACADL or ACADM or ECHS1 or HADHB or HADH or ACAA2 or ACAD9

38. MAR03406, EC 4.2.1.17, 1.1.1.35, 1.1.1.211, 1.3.8.7, 1.3.8.8, 1.3.8.9, 2.3.1.16
   (13Z)-octadecenoyl-CoA + 8 CoA + 7 FAD + 8 H2O + 8 NAD+ => 9 acetyl-CoA + 7 FADH2 + 8 H+ + 8 NADH  (mitochondria)
   Genes: ACAA1 or HSD17B10 or ACADVL or HADHA or ACADL or ACADM or ECHS1 or HADHB or HADH or ACAA2 or ACAD9

39. MAR03407, EC 4.2.1.17, 1.1.1.35, 1.1.1.211, 1.3.8.7, 1.3.8.8, 1.3.8.9, 2.3.1.16
   (9E)-octadecenoyl-CoA + 8 CoA + 7 FAD + 8 H2O + 8 NAD+ => 9 acetyl-CoA + 7 FADH2 + 8 H+ + 8 NADH  (mitochondria)
   Genes: ACAA1 or HSD17B10 or ACADVL or HADHA or ACADL or ACADM or ECHS1 or HADHB or HADH or ACAA2 or ACAD9

40. MAR03408, EC 4.2.1.17, 1.1.1.35, 1.1.1.211, 1.3.8.7, 1.3.8.8, 1.3.8.9, 2.3.1.16
   (7Z)-octadecenoyl-CoA + 8 CoA + 7 FAD + 8 H2O + 8 NAD+ => 9 acetyl-CoA + 7 FADH2 + 8 H+ + 8 NADH  (mitochondria)
   Genes: ACAA1 or HSD17B10 or ACADVL or HADHA or ACADL or ACADM or ECHS1 or HADHB or HADH or ACAA2 or ACAD9

41. MAR03409, EC 4.2.1.17, 1.1.1.35, 1.1.1.211, 1.3.8.7, 1.3.8.8, 1.3.8.9, 2.3.1.16
   (6Z,9Z)-octadecadienoyl-CoA + 8 CoA + 6 FAD + 8 H2O + 8 NAD+ => 9 acetyl-CoA + 6 FADH2 + 8 H+ + 8 NADH  (mitochondria)
   Genes: ACAA1 or HSD17B10 or ACADVL or HADHA or ACADL or ACADM or ECHS1 or HADHB or HADH or ACAA2 or ACAD9

42. MAR03411, EC 4.2.1.17, 1.1.1.35, 1.1.1.211, 1.3.8.7, 1.3.8.8, 1.3.8.9, 2.3.1.16
   9-eicosenoyl-CoA + 9 CoA + 8 FAD + 9 H2O + 9 NAD+ => 10 acetyl-CoA + 8 FADH2 + 9 H+ + 9 NADH  (mitochondria)
   Genes: ACAA1 or HSD17B10 or ACADVL or HADHA or ACADL or ACADM or ECHS1 or HADHB or HADH or ACAA2 or ACAD9

43. MAR03413, EC 4.2.1.17, 1.1.1.35, 1.1.1.211, 1.3.8.7, 1.3.8.8, 1.3.8.9, 2.3.1.16
   (8Z,11Z)-eicosadienoyl-CoA + 9 CoA + 7 FAD + 9 H2O + 9 NAD+ => 10 acetyl-CoA + 7 FADH2 + 9 H+ + 9 NADH  (mitochondria)
   Genes: ACAA1 or HSD17B10 or ACADVL or HADHA or ACADL or ACADM or ECHS1 or HADHB or HADH or ACAA2 or ACAD9

44. MAR03414, EC 4.2.1.17, 1.1.1.35, 1.1.1.211, 1.3.8.7, 1.3.8.8, 1.3.8.9, 2.3.1.16
   (5Z,8Z,11Z)-eicosatrienoyl-CoA + 9 CoA + 6 FAD + 9 H2O + 9 NAD+ => 10 acetyl-CoA + 6 FADH2 + 9 H+ + 9 NADH  (mitochondria)
   Genes: ACAA1 or HSD17B10 or ACADVL or HADHA or ACADL or ACADM or ECHS1 or HADHB or HADH or ACAA2 or ACAD9

45. MAR03416, EC 4.2.1.17, 1.1.1.35, 1.1.1.211, 1.3.8.7, 1.3.8.8, 1.3.8.9, 2.3.1.16
   (11Z)-docosenoyl-CoA + 10 CoA + 9 FAD + 10 H2O + 10 NAD+ => 11 acetyl-CoA + 9 FADH2 + 10 H+ + 10 NADH  (mitochondria)
   Genes: ACAA1 or HSD17B10 or ACADVL or HADHA or ACADL or ACADM or ECHS1 or HADHB or HADH or ACAA2 or ACAD9

46. MAR03421, EC 4.2.1.17, 1.1.1.35, 1.1.1.211, 1.3.8.7, 1.3.8.8, 1.3.8.9, 2.3.1.16
   (7Z,10Z,13Z,16Z)-docosatetraenoyl-CoA + 10 CoA + 6 FAD + 10 H2O + 10 NAD+ => 11 acetyl-CoA + 6 FADH2 + 10 H+ + 10 NADH  (mitochondria)
   Genes: ACAA1 or HSD17B10 or ACADVL or HADHA or ACADL or ACADM or ECHS1 or HADHB or HADH or ACAA2 or ACAD9

47. MAR03423, EC 4.2.1.17, 1.1.1.35, 1.1.1.211, 1.3.8.7, 1.3.8.8, 1.3.8.9, 2.3.1.16
   (11Z,14Z)-eicosadienoyl-CoA + 9 CoA + 7 FAD + 9 H2O + 9 NAD+ => 10 acetyl-CoA + 7 FADH2 + 9 H+ + 9 NADH  (mitochondria)
   Genes: ACAA1 or HSD17B10 or ACADVL or HADHA or ACADL or ACADM or ECHS1 or HADHB or HADH or ACAA2 or ACAD9

48. MAR03424, EC 4.2.1.17, 1.1.1.35, 1.1.1.211, 1.3.8.7, 1.3.8.8, 1.3.8.9, 2.3.1.16
   (13Z,16Z)-docosadienoyl-CoA + 10 CoA + 8 FAD + 10 H2O + 10 NAD+ => 11 acetyl-CoA + 8 FADH2 + 10 H+ + 10 NADH  (mitochondria)
   Genes: ACAA1 or HSD17B10 or ACADVL or HADHA or ACADL or ACADM or ECHS1 or HADHB or HADH or ACAA2 or ACAD9

49. MAR03425, EC 4.2.1.17, 1.1.1.35, 1.1.1.211, 1.3.8.7, 1.3.8.8, 1.3.8.9, 2.3.1.16
   10,13,16-docosatrienoyl-CoA + 10 CoA + 7 FAD + 10 H2O + 10 NAD+ => 11 acetyl-CoA + 7 FADH2 + 10 H+ + 10 NADH  (mitochondria)
   Genes: ACAA1 or HSD17B10 or ACADVL or HADHA or ACADL or ACADM or ECHS1 or HADHB or HADH or ACAA2 or ACAD9

50. MAR09719, EC 4.2.1.17, 1.1.1.35, 1.1.1.211, 1.3.8.7, 1.3.8.8, 1.3.8.9, 2.3.1.16
   (6Z,9Z,12Z,15Z)-octadecatetraenoyl-CoA + 8 CoA + 4 FAD + 8 H2O + 8 NAD+ => 9 acetyl-CoA + 4 FADH2 + 8 H+ + 8 NADH  (mitochondria)
   Genes: ACAA1 or HSD17B10 or ACADVL or HADHA or ACADL or ACADM or ECHS1 or HADHB or HADH or ACAA2 or ACAD9

51. MAR03427, EC 4.2.1.17, 1.1.1.35, 1.1.1.211, 1.3.8.7, 1.3.8.8, 1.3.8.9, 2.3.1.16
   (8Z,11Z,14Z,17Z)-eicosatetraenoyl-CoA + 9 CoA + 5 FAD + 9 H2O + 9 NAD+ => 10 acetyl-CoA + 5 FADH2 + 9 H+ + 9 NADH  (mitochondria)
   Genes: ACAA1 or HSD17B10 or ACADVL or HADHA or ACADL or ACADM or ECHS1 or HADHB or HADH or ACAA2 or ACAD9

52. MAR03428, EC 4.2.1.17, 1.1.1.35, 1.1.1.211, 1.3.8.7, 1.3.8.8, 1.3.8.9, 2.3.1.16
   (5Z,8Z,11Z,14Z,17Z)-eicosapentaenoyl-CoA + 9 CoA + 4 FAD + 9 H2O + 9 NAD+ => 10 acetyl-CoA + 4 FADH2 + 9 H+ + 9 NADH  (mitochondria)
   Genes: ACAA1 or HSD17B10 or ACADVL or HADHA or ACADL or ACADM or ECHS1 or HADHB or HADH or ACAA2 or ACAD9

53. MAR03429, EC 4.2.1.17, 1.1.1.35, 1.1.1.211, 1.3.8.7, 1.3.8.8, 1.3.8.9, 2.3.1.16
   (7Z,10Z,13Z,16Z,19Z)-docosapentaenoyl-CoA + 10 CoA + 5 FAD + 10 H2O + 10 NAD+ => 11 acetyl-CoA + 5 FADH2 + 10 H+ + 10 NADH  (mitochondria)
   Genes: ACAA1 or HSD17B10 or ACADVL or HADHA or ACADL or ACADM or ECHS1 or HADHB or HADH or ACAA2 or ACAD9

54. MAR03430, EC 4.2.1.17, 1.1.1.35, 1.1.1.211, 1.3.8.7, 1.3.8.8, 1.3.8.9, 2.3.1.16
   (4Z,7Z,10Z,13Z,16Z,19Z)-docosahexaenoyl-CoA + 10 CoA + 4 FAD + 10 H2O + 10 NAD+ => 11 acetyl-CoA + 4 FADH2 + 10 H+ + 10 NADH  (mitochondria)
   Genes: ACAA1 or HSD17B10 or ACADVL or HADHA or ACADL or ACADM or ECHS1 or HADHB or HADH or ACAA2 or ACAD9

55. MAR03431, EC 4.2.1.17, 1.1.1.35, 1.1.1.211, 1.3.8.7, 1.3.8.8, 1.3.8.9, 2.3.1.16
   (11Z,14Z,17Z)-eicosatrienoyl-CoA + 9 CoA + 6 FAD + 9 H2O + 9 NAD+ => 10 acetyl-CoA + 6 FADH2 + 9 H+ + 9 NADH  (mitochondria)
   Genes: ACAA1 or HSD17B10 or ACADVL or HADHA or ACADL or ACADM or ECHS1 or HADHB or HADH or ACAA2 or ACAD9

56. MAR03432, EC 4.2.1.17, 1.1.1.35, 1.1.1.211, 1.3.8.7, 1.3.8.8, 1.3.8.9, 2.3.1.16
   13,16,19-docosatrienoyl-CoA + 10 CoA + 7 FAD + 10 H2O + 10 NAD+ => 11 acetyl-CoA + 7 FADH2 + 10 H+ + 10 NADH  (mitochondria)
   Genes: ACAA1 or HSD17B10 or ACADVL or HADHA or ACADL or ACADM or ECHS1 or HADHB or HADH or ACAA2 or ACAD9

57. MAR03433, EC 4.2.1.17, 1.1.1.35, 1.1.1.211, 1.3.8.7, 1.3.8.8, 1.3.8.9, 2.3.1.16
   10,13,16,19-docosatetraenoyl-CoA + 10 CoA + 6 FAD + 10 H2O + 10 NAD+ => 11 acetyl-CoA + 6 FADH2 + 10 H+ + 10 NADH  (mitochondria)
   Genes: ACAA1 or HSD17B10 or ACADVL or HADHA or ACADL or ACADM or ECHS1 or HADHB or HADH or ACAA2 or ACAD9

Genes: ACADVL, ACADL, ACADM, ACAD9, HADHA, HSD17B10, HADH, HADHB, ACAA2, ACOX3, ACOX1, ECHS1, ACADSB, ACAA1

Subsystem: Beta oxidation of even-chain fatty acids (mitochondrial)